A KEGG organism pathway
Organism: Auricularia subglabra (Eukaryotes > Fungi > Basidiomycetes > Agaricomycetes)
Projected from a reference pathway through KEGG orthologs, so not all of it need apply to this organism.

[Reaction sequence 1]
1) Pyruvate => (S)-2-Acetolactate. (S)-2-Acetolactate + CO2 <=> 2 Pyruvate (R00226, EC 2.2.1.6). Catalysed by acetolactate synthase I/II/III large subunit: AURDEDRAFT_110911; acetolactate synthase I/III small subunit: AURDEDRAFT_111206.
2) (S)-2-Acetolactate <=> 3-Hydroxy-3-methyl-2-oxobutanoic acid (R05071, EC 1.1.1.86). Catalysed by ketol-acid reductoisomerase: AURDEDRAFT_112464.
3) 3-Hydroxy-3-methyl-2-oxobutanoic acid => (R)-2,3-Dihydroxy-3-methylbutanoate. (R)-2,3-Dihydroxy-3-methylbutanoate + NADP+ <=> 3-Hydroxy-3-methyl-2-oxobutanoic acid + NADPH + H+ (R04440, EC 1.1.1.86). Catalysed by ketol-acid reductoisomerase: AURDEDRAFT_112464.
- Alternative to steps 2-3: (S)-2-Acetolactate => (R)-2,3-Dihydroxy-3-methylbutanoate. (R)-2,3-Dihydroxy-3-methylbutanoate + NADP+ <=> (S)-2-Acetolactate + NADPH + H+ (R04439, EC 1.1.1.86). Catalysed by ketol-acid reductoisomerase: AURDEDRAFT_112464.
4) (R)-2,3-Dihydroxy-3-methylbutanoate => 3-Methyl-2-oxobutanoic acid. (R)-2,3-Dihydroxy-3-methylbutanoate <=> 3-Methyl-2-oxobutanoic acid + H2O (R04441, EC 4.2.1.9). Catalysed by dihydroxy-acid dehydratase: AURDEDRAFT_111137, AURDEDRAFT_83933.
5) 3-Methyl-2-oxobutanoic acid <=> L-Valine. L-Valine + 2-Oxoglutarate <=> 3-Methyl-2-oxobutanoic acid + L-Glutamate (R01214, EC 2.6.1.42). Catalysed by branched-chain amino acid aminotransferase: AURDEDRAFT_141048, AURDEDRAFT_182114.
6) New starting compound: 2-Oxobutanoate => (S)-2-Aceto-2-hydroxybutanoate. Pyruvate + 2-Oxobutanoate <=> (S)-2-Aceto-2-hydroxybutanoate + CO2 (R08648, EC 2.2.1.6). Catalysed by acetolactate synthase I/II/III large subunit: AURDEDRAFT_110911; acetolactate synthase I/III small subunit: AURDEDRAFT_111206.
7) (S)-2-Aceto-2-hydroxybutanoate <=> (R)-3-Hydroxy-3-methyl-2-oxopentanoate (R05069, EC 1.1.1.86). Catalysed by ketol-acid reductoisomerase: AURDEDRAFT_112464.
8) (R)-3-Hydroxy-3-methyl-2-oxopentanoate => (R)-2,3-Dihydroxy-3-methylpentanoate. (R)-2,3-Dihydroxy-3-methylpentanoate + NADP+ <=> (R)-3-Hydroxy-3-methyl-2-oxopentanoate + NADPH + H+ (R05068, EC 1.1.1.86). Catalysed by ketol-acid reductoisomerase: AURDEDRAFT_112464.
9) (R)-2,3-Dihydroxy-3-methylpentanoate => (S)-3-Methyl-2-oxopentanoic acid. (R)-2,3-Dihydroxy-3-methylpentanoate <=> (S)-3-Methyl-2-oxopentanoic acid + H2O (R05070, EC 4.2.1.9). Catalysed by dihydroxy-acid dehydratase: AURDEDRAFT_111137, AURDEDRAFT_83933.
10) (S)-3-Methyl-2-oxopentanoic acid <=> L-Isoleucine. L-Isoleucine + 2-Oxoglutarate <=> (S)-3-Methyl-2-oxopentanoic acid + L-Glutamate (R02199, EC 2.6.1.42). Catalysed by branched-chain amino acid aminotransferase: AURDEDRAFT_141048, AURDEDRAFT_182114.

[Reaction sequence 2]
1) Phosphoenolpyruvate + D-Erythrose 4-phosphate => 2-Dehydro-3-deoxy-D-arabino-heptonate 7-phosphate. Phosphoenolpyruvate + D-Erythrose 4-phosphate + H2O <=> 2-Dehydro-3-deoxy-D-arabino-heptonate 7-phosphate + Orthophosphate (R01826, EC 2.5.1.54). Catalysed by 3-deoxy-7-phosphoheptulonate synthase: AURDEDRAFT_112494, AURDEDRAFT_116912.
2) 2-Dehydro-3-deoxy-D-arabino-heptonate 7-phosphate => 3-Dehydroquinate. 2-Dehydro-3-deoxy-D-arabino-heptonate 7-phosphate <=> 3-Dehydroquinate + Orthophosphate (R03083, EC 4.2.3.4). Catalysed by pentafunctional AROM polypeptide: AURDEDRAFT_186785.
3) 3-Dehydroquinate => 3-Dehydroshikimate. 3-Dehydroquinate <=> 3-Dehydroshikimate + H2O (R03084, EC 4.2.1.10). Catalysed by pentafunctional AROM polypeptide: AURDEDRAFT_186785.
4) 3-Dehydroshikimate => Shikimate. Shikimate + NADP+ <=> 3-Dehydroshikimate + NADPH + H+ (R02413, EC 1.1.1.25). Catalysed by pentafunctional AROM polypeptide: AURDEDRAFT_186785.
5) Shikimate => Shikimate 3-phosphate. ATP + Shikimate <=> ADP + Shikimate 3-phosphate (R02412, EC 2.7.1.71). Catalysed by pentafunctional AROM polypeptide: AURDEDRAFT_186785.
6) Shikimate 3-phosphate => 5-O-(1-Carboxyvinyl)-3-phosphoshikimate. Phosphoenolpyruvate + Shikimate 3-phosphate <=> Orthophosphate + 5-O-(1-Carboxyvinyl)-3-phosphoshikimate (R03460, EC 2.5.1.19). Catalysed by pentafunctional AROM polypeptide: AURDEDRAFT_186785.
7) 5-O-(1-Carboxyvinyl)-3-phosphoshikimate => Chorismate. 5-O-(1-Carboxyvinyl)-3-phosphoshikimate <=> Chorismate + Orthophosphate (R01714, EC 4.2.3.5). Catalysed by chorismate synthase: AURDEDRAFT_109710.

[Reaction sequence 3]
1) 2-Oxoglutarate + Acetyl-CoA => (R)-2-Hydroxybutane-1,2,4-tricarboxylate. Acetyl-CoA + H2O + 2-Oxoglutarate <=> (R)-2-Hydroxybutane-1,2,4-tricarboxylate + CoA (R00271, EC 2.3.3.14). Catalysed by homocitrate synthase: AURDEDRAFT_112769.
2) (R)-2-Hydroxybutane-1,2,4-tricarboxylate => (Z)-But-1-ene-1,2,4-tricarboxylate. (R)-2-Hydroxybutane-1,2,4-tricarboxylate <=> (Z)-But-1-ene-1,2,4-tricarboxylate + H2O (R03444, EC 4.2.1.-). Catalysed by homoaconitase: AURDEDRAFT_78142.
3) (Z)-But-1-ene-1,2,4-tricarboxylate => Homoisocitrate. Homoisocitrate <=> (Z)-But-1-ene-1,2,4-tricarboxylate + H2O (R04371, EC 4.2.1.36). Catalysed by homoaconitate hydratase: AURDEDRAFT_112541.
4) Homoisocitrate => 2-Oxoadipate. Homoisocitrate + NAD+ <=> 2-Oxoadipate + CO2 + NADH + H+ (R01934, EC 1.1.1.87). Catalysed by homoisocitrate dehydrogenase: AURDEDRAFT_110590.
5) 2-Oxoadipate <=> L-2-Aminoadipate. L-2-Aminoadipate + 2-Oxoglutarate <=> 2-Oxoadipate + L-Glutamate (R01939, EC 2.6.1.39). Catalysed by aromatic amino acid aminotransferase I / 2-aminoadipate transaminase: AURDEDRAFT_114554, AURDEDRAFT_116968, AURDEDRAFT_130695, AURDEDRAFT_147363, AURDEDRAFT_54486, AURDEDRAFT_75410, AURDEDRAFT_93142.
6) L-2-Aminoadipate => L-2-Aminoadipate adenylate. L-2-Aminoadipate + ATP <=> L-2-Aminoadipate adenylate + Diphosphate (R03098, EC 1.2.1.95). Catalysed by L-2-aminoadipate reductase: AURDEDRAFT_110234.
7) L-2-Aminoadipate adenylate => alpha-Aminoadipoyl-S-acyl enzyme. L-2-Aminoadipate adenylate + Holo-Lys2 <=> alpha-Aminoadipoyl-S-acyl enzyme + AMP (R04863, EC 1.2.1.95). Catalysed by L-2-aminoadipate reductase: AURDEDRAFT_110234.
8) alpha-Aminoadipoyl-S-acyl enzyme => L-2-Aminoadipate 6-semialdehyde. alpha-Aminoadipoyl-S-acyl enzyme + NADPH + H+ <=> L-2-Aminoadipate 6-semialdehyde + Holo-Lys2 + NADP+ (R04390, EC 1.2.1.95). Catalysed by L-2-aminoadipate reductase: AURDEDRAFT_110234.
9) L-2-Aminoadipate 6-semialdehyde => N6-(L-1,3-Dicarboxypropyl)-L-lysine. N6-(L-1,3-Dicarboxypropyl)-L-lysine + NADP+ + H2O <=> L-Glutamate + L-2-Aminoadipate 6-semialdehyde + NADPH + H+ (R02315, EC 1.5.1.10). Catalysed by spermidine synthase / saccharopine dehydrogenase (NADP+, L-glutamate-forming): AURDEDRAFT_115750.
10) N6-(L-1,3-Dicarboxypropyl)-L-lysine => L-Lysine. N6-(L-1,3-Dicarboxypropyl)-L-lysine + NAD+ + H2O <=> L-Lysine + 2-Oxoglutarate + NADH + H+ (R00715, EC 1.5.1.7). Catalysed by saccharopine dehydrogenase (NAD+, L-lysine forming): AURDEDRAFT_111611.

[Reaction sequence 4]
1) Chorismate => Anthranilate. Chorismate + Ammonia <=> Anthranilate + Pyruvate + H2O (R00985, EC 4.1.3.27). Catalysed by anthranilate synthase component I: AURDEDRAFT_110840; anthranilate synthase / indole-3-glycerol phosphate synthase / phosphoribosylanthranilate isomerase: AURDEDRAFT_113540. Alternatively: Chorismate + L-Glutamine <=> Anthranilate + Pyruvate + L-Glutamate (R00986, EC 4.1.3.27). Catalysed by anthranilate synthase component I: AURDEDRAFT_110840; anthranilate synthase / indole-3-glycerol phosphate synthase / phosphoribosylanthranilate isomerase: AURDEDRAFT_113540.
2) Anthranilate => N-(5-Phospho-D-ribosyl)anthranilate. N-(5-Phospho-D-ribosyl)anthranilate + Diphosphate <=> Anthranilate + 5-Phospho-alpha-D-ribose 1-diphosphate (R01073, EC 2.4.2.18). Catalysed by anthranilate phosphoribosyltransferase: AURDEDRAFT_116220.
3) N-(5-Phospho-D-ribosyl)anthranilate <=> 1-(2-Carboxyphenylamino)-1-deoxy-D-ribulose 5-phosphate (R03509, EC 5.3.1.24). Catalysed by anthranilate synthase / indole-3-glycerol phosphate synthase / phosphoribosylanthranilate isomerase: AURDEDRAFT_113540.
4) 1-(2-Carboxyphenylamino)-1-deoxy-D-ribulose 5-phosphate => Indoleglycerol phosphate. 1-(2-Carboxyphenylamino)-1-deoxy-D-ribulose 5-phosphate <=> Indoleglycerol phosphate + CO2 + H2O (R03508, EC 4.1.1.48). Catalysed by anthranilate synthase / indole-3-glycerol phosphate synthase / phosphoribosylanthranilate isomerase: AURDEDRAFT_113540.
5) Indoleglycerol phosphate => L-Tryptophan. L-Serine + Indoleglycerol phosphate <=> L-Tryptophan + D-Glyceraldehyde 3-phosphate + H2O (R02722, EC 4.2.1.20). Catalysed by tryptophan synthase: AURDEDRAFT_145185.

[Reaction sequence 5]
1) Glycerone phosphate <=> D-Glyceraldehyde 3-phosphate. D-Glyceraldehyde 3-phosphate <=> Glycerone phosphate (R01015, EC 5.3.1.1). Catalysed by triosephosphate isomerase (TIM): AURDEDRAFT_115942.
2) D-Glyceraldehyde 3-phosphate <=> 3-Phospho-D-glyceroyl phosphate. D-Glyceraldehyde 3-phosphate + Orthophosphate + NAD+ <=> 3-Phospho-D-glyceroyl phosphate + NADH + H+ (R01061, EC 1.2.1.12). Catalysed by glyceraldehyde 3-phosphate dehydrogenase (phosphorylating): AURDEDRAFT_152103.
3) 3-Phospho-D-glyceroyl phosphate <=> 3-Phospho-D-glycerate. ATP + 3-Phospho-D-glycerate <=> ADP + 3-Phospho-D-glyceroyl phosphate (R01512, EC 2.7.2.3). Catalysed by phosphoglycerate kinase: AURDEDRAFT_111038.
4) 3-Phospho-D-glycerate <=> 2-Phospho-D-glycerate. 2-Phospho-D-glycerate <=> 3-Phospho-D-glycerate (R01518, EC 5.4.2.12). Catalysed by 2,3-bisphosphoglycerate-independent phosphoglycerate mutase: AURDEDRAFT_170060.
5) 2-Phospho-D-glycerate <=> Phosphoenolpyruvate. 2-Phospho-D-glycerate <=> Phosphoenolpyruvate + H2O (R00658, EC 4.2.1.11). Catalysed by enolase 1/2/3: AURDEDRAFT_51988.
6) Phosphoenolpyruvate => Pyruvate. ATP + Pyruvate <=> ADP + Phosphoenolpyruvate (R00200, EC 2.7.1.40). Catalysed by pyruvate kinase: AURDEDRAFT_109880.

[Reaction sequence 6]
1) L-Aspartate => 4-Phospho-L-aspartate. ATP + L-Aspartate <=> ADP + 4-Phospho-L-aspartate (R00480, EC 2.7.2.4). Catalysed by aspartate kinase: AURDEDRAFT_114713.
2) 4-Phospho-L-aspartate => L-Aspartate 4-semialdehyde. L-Aspartate 4-semialdehyde + Orthophosphate + NADP+ <=> 4-Phospho-L-aspartate + NADPH + H+ (R02291, EC 1.2.1.11). Catalysed by aspartate-semialdehyde dehydrogenase: AURDEDRAFT_111139.
3) L-Aspartate 4-semialdehyde => L-Homoserine. L-Homoserine + NAD+ <=> L-Aspartate 4-semialdehyde + NADH + H+ (R01773, EC 1.1.1.3). Catalysed by homoserine dehydrogenase: AURDEDRAFT_115989. Alternatively: L-Homoserine + NADP+ <=> L-Aspartate 4-semialdehyde + NADPH + H+ (R01775, EC 1.1.1.3). Catalysed by homoserine dehydrogenase: AURDEDRAFT_115989.
4) L-Homoserine => O-Phospho-L-homoserine. ATP + L-Homoserine <=> ADP + O-Phospho-L-homoserine (R01771, EC 2.7.1.39). Catalysed by homoserine kinase: AURDEDRAFT_179092.
5) O-Phospho-L-homoserine => L-Threonine. O-Phospho-L-homoserine + H2O <=> L-Threonine + Orthophosphate (R01466, EC 4.2.3.1). Catalysed by threonine synthase: AURDEDRAFT_181431.

[Reaction sequence 7]
1) Oxaloacetate + Acetyl-CoA => Citrate. Citrate + CoA <=> Acetyl-CoA + H2O + Oxaloacetate (R00351, EC 2.3.3.1, 2.3.3.5). Catalysed by citrate synthase: AURDEDRAFT_110786, AURDEDRAFT_112753, AURDEDRAFT_116705, AURDEDRAFT_88022.
2) Citrate => Isocitrate. Citrate <=> cis-Aconitate + H2O (R01325, EC 4.2.1.3). Catalysed by aconitate hydratase: AURDEDRAFT_114473. Then: Isocitrate <=> cis-Aconitate + H2O (R01900, EC 4.2.1.3). Catalysed by aconitate hydratase: AURDEDRAFT_114473. Alternatively: Citrate <=> Isocitrate (R01324, EC 4.2.1.3). Catalysed by aconitate hydratase: AURDEDRAFT_114473.
3) Isocitrate => 2-Oxoglutarate. Isocitrate + NADP+ <=> Oxalosuccinate + NADPH + H+ (R01899, EC 1.1.1.42). Catalysed by isocitrate dehydrogenase: AURDEDRAFT_189035. Then: Oxalosuccinate <=> 2-Oxoglutarate + CO2 (R00268, EC 1.1.1.42). Catalysed by isocitrate dehydrogenase: AURDEDRAFT_189035. Alternatively: Isocitrate + NADP+ <=> 2-Oxoglutarate + CO2 + NADPH + H+ (R00267, EC 1.1.1.42). Catalysed by isocitrate dehydrogenase: AURDEDRAFT_189035. Alternatively: Isocitrate + NAD+ <=> 2-Oxoglutarate + CO2 + NADH + H+ (R00709, EC 1.1.1.41). Catalysed by isocitrate dehydrogenase (NAD+): AURDEDRAFT_133307.

[Reaction sequence 8]
1) Chorismate <=> Prephenate (R01715, EC 5.4.99.5). Catalysed by chorismate mutase: AURDEDRAFT_112011.
2) Prephenate => 3-(4-Hydroxyphenyl)pyruvate. Prephenate + NADP+ <=> 3-(4-Hydroxyphenyl)pyruvate + CO2 + NADPH + H+ (R01730, EC 1.3.1.13). Catalysed by prephenate dehydrogenase (NADP+): AURDEDRAFT_116964.
3) 3-(4-Hydroxyphenyl)pyruvate => L-Tyrosine. L-Tyrosine + 2-Oxoglutarate <=> 3-(4-Hydroxyphenyl)pyruvate + L-Glutamate (R00734, EC 2.6.1.1, 2.6.1.5, 2.6.1.57, 2.6.1.9). Catalysed by histidinol-phosphate aminotransferase: AURDEDRAFT_92770; aromatic amino acid aminotransferase I / 2-aminoadipate transaminase: AURDEDRAFT_114554, AURDEDRAFT_116968, AURDEDRAFT_130695, AURDEDRAFT_147363, AURDEDRAFT_54486, AURDEDRAFT_75410, AURDEDRAFT_93142; aspartate aminotransferase, cytoplasmic: AURDEDRAFT_180660; aspartate aminotransferase, mitochondrial: AURDEDRAFT_111475.

[Reaction sequence 9]
1) Carbamoyl phosphate + L-Ornithine => L-Citrulline. Carbamoyl phosphate + L-Ornithine <=> Orthophosphate + L-Citrulline (R01398, EC 2.1.3.3). Catalysed by ornithine carbamoyltransferase: AURDEDRAFT_55031.
2) L-Citrulline + L-Aspartate => N-(L-Arginino)succinate. ATP + L-Citrulline + L-Aspartate <=> AMP + Diphosphate + N-(L-Arginino)succinate (R01954, EC 6.3.4.5). Catalysed by argininosuccinate synthase: AURDEDRAFT_114520.
3) N-(L-Arginino)succinate => L-Arginine + Fumarate. N-(L-Arginino)succinate <=> Fumarate + L-Arginine (R01086, EC 4.3.2.1). Catalysed by argininosuccinate lyase: AURDEDRAFT_110860.

[Reaction sequence 10 (genes listed for only part of it)]
1) L-Aspartate => 4-Phospho-L-aspartate. Reaction R00480 (AURDEDRAFT_114713), as in step 1 of reaction sequence 6.
2) 4-Phospho-L-aspartate => L-Aspartate 4-semialdehyde. Reaction R02291 (AURDEDRAFT_111139), as in step 2 of reaction sequence 6.
3) L-Aspartate 4-semialdehyde => L-Homoserine. Reaction R01773 (AURDEDRAFT_115989), as in step 3 of reaction sequence 6. Alternatively: Reaction R01775 (AURDEDRAFT_115989), as in step 3 of reaction sequence 6.
4) L-Homoserine => O-Succinyl-L-homoserine. Succinyl-CoA + L-Homoserine <=> CoA + O-Succinyl-L-homoserine (R01777, EC 2.3.1.46). Catalysed by homoserine O-acetyltransferase/O-succinyltransferase: AURDEDRAFT_111288.
5) O-Succinyl-L-homoserine => L-Cystathionine. O-Succinyl-L-homoserine + L-Cysteine <=> L-Cystathionine + Succinate (R03260, EC 2.5.1.48). Catalysed by cystathionine gamma-synthase: AURDEDRAFT_111815, AURDEDRAFT_133175, AURDEDRAFT_156602, AURDEDRAFT_164075, AURDEDRAFT_164076, AURDEDRAFT_164078, AURDEDRAFT_181927, AURDEDRAFT_93155.
6) From the product of step 3: L-Homoserine => O-Phospho-L-homoserine. Reaction R01771 (AURDEDRAFT_179092), as in step 4 of reaction sequence 6.
7) O-Phospho-L-homoserine => L-Cystathionine. Reaction R13363. No gene is listed for this step.
8) L-Cystathionine => L-Homocysteine. Reaction R01286. No gene is listed for this step.
9) L-Homocysteine => L-Methionine. 5-Methyltetrahydropteroyltri-L-glutamate + L-Homocysteine <=> Tetrahydropteroyltri-L-glutamate + L-Methionine (R04405, EC 2.1.1.14). Catalysed by 5-methyltetrahydropteroyltriglutamate--homocysteine methyltransferase: AURDEDRAFT_113013.

[Reaction sequence 11 (genes listed for only part of it)]
1) 5-Phospho-alpha-D-ribose 1-diphosphate => 1-(5-Phospho-D-ribosyl)-ATP. 1-(5-Phospho-D-ribosyl)-ATP + Diphosphate <=> ATP + 5-Phospho-alpha-D-ribose 1-diphosphate (R01071, EC 2.4.2.17). Catalysed by ATP phosphoribosyltransferase: AURDEDRAFT_187445.
2) 1-(5-Phospho-D-ribosyl)-ATP => Phosphoribosyl-AMP. 1-(5-Phospho-D-ribosyl)-ATP + H2O <=> Phosphoribosyl-AMP + Diphosphate (R04035, EC 3.6.1.31). Catalysed by phosphoribosyl-ATP pyrophosphohydrolase / phosphoribosyl-AMP cyclohydrolase / histidinol dehydrogenase: AURDEDRAFT_110397.
3) Phosphoribosyl-AMP => 5-(5-Phospho-D-ribosylaminoformimino)-1-(5-phosphoribosyl)-imidazole-4-carboxamide. Phosphoribosyl-AMP + H2O <=> 5-(5-Phospho-D-ribosylaminoformimino)-1-(5-phosphoribosyl)-imidazole-4-carboxamide (R04037, EC 3.5.4.19). Catalysed by phosphoribosyl-ATP pyrophosphohydrolase / phosphoribosyl-AMP cyclohydrolase / histidinol dehydrogenase: AURDEDRAFT_110397.
4) 5-(5-Phospho-D-ribosylaminoformimino)-1-(5-phosphoribosyl)-imidazole-4-carboxamide <=> N-(5'-Phospho-D-1'-ribulosylformimino)-5-amino-1-(5''-phospho-D-ribosyl)-4-imidazolecarboxamide (R04640, EC 5.3.1.16). Catalysed by phosphoribosylformimino-5-aminoimidazole carboxamide ribotide isomerase: AURDEDRAFT_144017.
5) N-(5'-Phospho-D-1'-ribulosylformimino)-5-amino-1-(5''-phospho-D-ribosyl)-4-imidazolecarboxamide => D-erythro-1-(Imidazol-4-yl)glycerol 3-phosphate. N-(5'-Phospho-D-1'-ribulosylformimino)-5-amino-1-(5''-phospho-D-ribosyl)-4-imidazolecarboxamide + L-Glutamine <=> D-erythro-1-(Imidazol-4-yl)glycerol 3-phosphate + 1-(5'-Phosphoribosyl)-5-amino-4-imidazolecarboxamide + L-Glutamate (R04558, EC 4.3.2.10). Catalysed by imidazole glycerol-phosphate synthase: AURDEDRAFT_50749.
6) D-erythro-1-(Imidazol-4-yl)glycerol 3-phosphate => 3-(Imidazol-4-yl)-2-oxopropyl phosphate. Reaction R03457. No gene is listed for this step.
7) 3-(Imidazol-4-yl)-2-oxopropyl phosphate => L-Histidinol phosphate. L-Histidinol phosphate + 2-Oxoglutarate <=> 3-(Imidazol-4-yl)-2-oxopropyl phosphate + L-Glutamate (R03243, EC 2.6.1.9). Catalysed by histidinol-phosphate aminotransferase: AURDEDRAFT_92770.
8) L-Histidinol phosphate => L-Histidinol. L-Histidinol phosphate + H2O <=> L-Histidinol + Orthophosphate (R03013, EC 3.1.3.15). Catalysed by histidinol-phosphatase (PHP family): AURDEDRAFT_153214.
9) L-Histidinol => L-Histidinal. L-Histidinol + NAD+ <=> L-Histidinal + NADH + H+ (R03012, EC 1.1.1.23). Catalysed by phosphoribosyl-ATP pyrophosphohydrolase / phosphoribosyl-AMP cyclohydrolase / histidinol dehydrogenase: AURDEDRAFT_110397.
10) L-Histidinal => L-Histidine. L-Histidinal + H2O + NAD+ <=> L-Histidine + NADH + H+ (R01163, EC 1.1.1.23). Catalysed by phosphoribosyl-ATP pyrophosphohydrolase / phosphoribosyl-AMP cyclohydrolase / histidinol dehydrogenase: AURDEDRAFT_110397.

[Reaction sequence 12 (genes listed for only part of it)]
1) L-Glutamate => N-Acetyl-L-glutamate. Acetyl-CoA + L-Glutamate <=> CoA + N-Acetyl-L-glutamate (R00259, EC 2.3.1.1). Catalysed by amino-acid N-acetyltransferase: AURDEDRAFT_181379; glutamate N-acetyltransferase / amino-acid N-acetyltransferase: AURDEDRAFT_123005.
2) N-Acetyl-L-glutamate => N-Acetyl-L-glutamate 5-phosphate. Reaction R02649. No gene is listed for this step.
3) N-Acetyl-L-glutamate 5-phosphate => N-Acetyl-L-glutamate 5-semialdehyde. Reaction R03443. No gene is listed for this step.
4) N-Acetyl-L-glutamate 5-semialdehyde => N-Acetylornithine. N-Acetylornithine + 2-Oxoglutarate <=> N-Acetyl-L-glutamate 5-semialdehyde + L-Glutamate (R02283, EC 2.6.1.11). Catalysed by acetylornithine aminotransferase: AURDEDRAFT_110588.
5) N-Acetylornithine => L-Ornithine. N-Acetylornithine + L-Glutamate <=> L-Ornithine + N-Acetyl-L-glutamate (R02282, EC 2.3.1.35). Catalysed by glutamate N-acetyltransferase / amino-acid N-acetyltransferase: AURDEDRAFT_123005.

[Reaction sequence 13 (genes listed for only part of it)]
1) 3-Phospho-D-glycerate <=> 3-Phosphonooxypyruvate. 3-Phospho-D-glycerate + NAD+ <=> 3-Phosphonooxypyruvate + NADH + H+ (R01513, EC 1.1.1.95). Catalysed by D-3-phosphoglycerate dehydrogenase / 2-oxoglutarate reductase: AURDEDRAFT_51013.
2) 3-Phosphonooxypyruvate <=> O-Phospho-L-serine. O-Phospho-L-serine + 2-Oxoglutarate <=> 3-Phosphonooxypyruvate + L-Glutamate (R04173, EC 2.6.1.52). Catalysed by phosphoserine aminotransferase: AURDEDRAFT_110867.
3) O-Phospho-L-serine => L-Serine. Reaction R00582. No gene is listed for this step.

[Reaction sequence 14 (genes listed for only part of it)]
1) D-Ribulose 5-phosphate + Formaldehyde <=> D-arabino-Hex-3-ulose 6-phosphate. Reaction R05338. No gene is listed for this step.
2) D-arabino-Hex-3-ulose 6-phosphate <=> D-Fructose 6-phosphate. Reaction R05339. No gene is listed for this step.
3) D-Fructose 6-phosphate <=> D-Fructose 1,6-bisphosphate. ATP + D-Fructose 6-phosphate <=> ADP + D-Fructose 1,6-bisphosphate (R00756, EC 2.7.1.11). Catalysed by 6-phosphofructokinase 1: AURDEDRAFT_112756, AURDEDRAFT_113448.
4) D-Fructose 1,6-bisphosphate <=> D-Glyceraldehyde 3-phosphate. D-Fructose 1,6-bisphosphate <=> Glycerone phosphate + D-Glyceraldehyde 3-phosphate (R01068, EC 4.1.2.13). Catalysed by fructose-bisphosphate aldolase, class II: AURDEDRAFT_112497.

[Reaction sequence 15 (genes listed for only part of it)]
1) L-Glutamate => L-Glutamyl 5-phosphate. ATP + L-Glutamate <=> ADP + L-Glutamyl 5-phosphate (R00239, EC 2.7.2.11). Catalysed by glutamate 5-kinase: AURDEDRAFT_60378.
2) L-Glutamyl 5-phosphate => L-Glutamate 5-semialdehyde. Reaction R03313. No gene is listed for this step.
3) L-Glutamate 5-semialdehyde => (S)-1-Pyrroline-5-carboxylate. L-Glutamate 5-semialdehyde <=> (S)-1-Pyrroline-5-carboxylate + H2O (R03314). Non-enzymatic.
4) (S)-1-Pyrroline-5-carboxylate => L-Proline. L-Proline + NADP+ <=> (S)-1-Pyrroline-5-carboxylate + NADPH + H+ (R01251, EC 1.5.1.2). Catalysed by pyrroline-5-carboxylate reductase: AURDEDRAFT_142072.

[Further reactions]
- L-Threonine => 2-Oxobutanoate. L-Threonine <=> 2-Oxobutanoate + Ammonia (R00996, EC 4.3.1.19). Catalysed by threonine dehydratase: AURDEDRAFT_105999, AURDEDRAFT_115027, AURDEDRAFT_89462; L-serine/L-threonine ammonia-lyase: AURDEDRAFT_184100, AURDEDRAFT_91309.
- L-Methionine => S-Adenosyl-L-methionine. Orthophosphate + Diphosphate + S-Adenosyl-L-methionine <=> ATP + L-Methionine + H2O (R00177, EC 2.5.1.6). Catalysed by S-adenosylmethionine synthetase: AURDEDRAFT_114426, AURDEDRAFT_168350.
- L-Cystathionine => L-Cysteine. L-Cystathionine + H2O <=> L-Cysteine + Ammonia + 2-Oxobutanoate (R01001, EC 4.4.1.1). Catalysed by cystathionine gamma-lyase: AURDEDRAFT_111724.
- D-Erythrose 4-phosphate + D-Fructose 6-phosphate <=> Sedoheptulose 7-phosphate + D-Glyceraldehyde 3-phosphate. Sedoheptulose 7-phosphate + D-Glyceraldehyde 3-phosphate <=> D-Erythrose 4-phosphate + D-Fructose 6-phosphate (R08575, EC 2.2.1.2). Catalysed by transaldolase: AURDEDRAFT_135511, AURDEDRAFT_170354.
- D-Ribulose 5-phosphate <=> D-Ribose 5-phosphate. D-Ribose 5-phosphate <=> D-Ribulose 5-phosphate (R01056, EC 5.3.1.6). Catalysed by ribose 5-phosphate isomerase A: AURDEDRAFT_115686.
- D-erythro-3-Methylmalate => 2-Oxobutanoate. 2-Oxobutanoate + CO2 + NADH + H+ <=> D-erythro-3-Methylmalate + NAD+ (R00994, EC 1.1.1.85). Catalysed by 3-isopropylmalate dehydrogenase: AURDEDRAFT_110642.
- Phenylpyruvate => L-Phenylalanine. L-Phenylalanine + 2-Oxoglutarate <=> Phenylpyruvate + L-Glutamate (R00694, EC 2.6.1.1, 2.6.1.5, 2.6.1.57, 2.6.1.9). Catalysed by histidinol-phosphate aminotransferase: AURDEDRAFT_92770; aromatic amino acid aminotransferase I / 2-aminoadipate transaminase: AURDEDRAFT_114554, AURDEDRAFT_116968, AURDEDRAFT_130695, AURDEDRAFT_147363, AURDEDRAFT_54486, AURDEDRAFT_75410, AURDEDRAFT_93142; aspartate aminotransferase, cytoplasmic: AURDEDRAFT_180660; aspartate aminotransferase, mitochondrial: AURDEDRAFT_111475.
- O-Acetyl-L-serine + Hydrogen sulfide => L-Cysteine. O-Acetyl-L-serine + Hydrogen sulfide <=> L-Cysteine + Acetate (R00897, EC 2.5.1.47). Catalysed by cysteine synthase: AURDEDRAFT_111095, AURDEDRAFT_187873; O-acetylhomoserine/O-acetylserine sulfhydrylase: AURDEDRAFT_116548.
- D-Ribose 5-phosphate => 5-Phospho-alpha-D-ribose 1-diphosphate. ATP + D-Ribose 5-phosphate <=> AMP + 5-Phospho-alpha-D-ribose 1-diphosphate (R01049, EC 2.7.6.1). Catalysed by ribose-phosphate pyrophosphokinase: AURDEDRAFT_112823, AURDEDRAFT_113390.
- Pyruvate => Oxaloacetate. ATP + Pyruvate + HCO3- <=> ADP + Orthophosphate + Oxaloacetate (R00344, EC 6.4.1.1). Catalysed by pyruvate carboxylase: AURDEDRAFT_113254.
- 3-Methyl-2-oxobutanoic acid => alpha-Isopropylmalate. alpha-Isopropylmalate + CoA <=> Acetyl-CoA + 3-Methyl-2-oxobutanoic acid + H2O (R01213, EC 2.3.3.13). Catalysed by 2-isopropylmalate synthase: AURDEDRAFT_110916.
- alpha-Isopropylmalate => (2R,3S)-3-Isopropylmalate. (2R,3S)-3-Isopropylmalate <=> alpha-Isopropylmalate (R10170, EC 4.2.1.33). Catalysed by 3-isopropylmalate dehydratase: AURDEDRAFT_110518, AURDEDRAFT_183015.
- (2R,3S)-3-Isopropylmalate => 4-Methyl-2-oxopentanoate. (2R,3S)-3-Isopropylmalate + NAD+ <=> 4-Methyl-2-oxopentanoate + CO2 + NADH + H+ (R10052, EC 1.1.1.85). Catalysed by 3-isopropylmalate dehydrogenase: AURDEDRAFT_110642.
- L-Aspartate <=> Oxaloacetate. L-Aspartate + 2-Oxoglutarate <=> Oxaloacetate + L-Glutamate (R00355, EC 2.6.1.1). Catalysed by aspartate aminotransferase, cytoplasmic: AURDEDRAFT_180660; aspartate aminotransferase, mitochondrial: AURDEDRAFT_111475.
- L-Aspartate => L-Asparagine. ATP + L-Aspartate + L-Glutamine + H2O <=> AMP + Diphosphate + L-Asparagine + L-Glutamate (R00578, EC 6.3.5.4). Catalysed by asparagine synthase (glutamine-hydrolysing): AURDEDRAFT_96785.
- L-Glutamate => L-Glutamine. ATP + L-Glutamate + Ammonia <=> ADP + Orthophosphate + L-Glutamine (R00253, EC 6.3.1.2). Catalysed by glutamine synthetase: AURDEDRAFT_110420, AURDEDRAFT_65485.
- L-Threonine <=> Glycine. L-Threonine <=> Glycine + Acetaldehyde (R00751, EC 4.1.2.48). Catalysed by threonine aldolase: AURDEDRAFT_109768, AURDEDRAFT_109769.
- Glycine <=> L-Serine. 5,10-Methylenetetrahydrofolate + Glycine + H2O <=> Tetrahydrofolate + L-Serine (R00945, EC 2.1.2.1). Catalysed by glycine hydroxymethyltransferase: AURDEDRAFT_107338.
- L-Serine => Pyruvate. L-Serine <=> Pyruvate + Ammonia (R00220, EC 4.3.1.17, 4.3.1.19). Catalysed by threonine dehydratase: AURDEDRAFT_105999, AURDEDRAFT_115027, AURDEDRAFT_89462; L-serine/L-threonine ammonia-lyase: AURDEDRAFT_184100, AURDEDRAFT_91309.
- L-2-Aminoadipate => L-2-Aminoadipate 6-semialdehyde. L-2-Aminoadipate 6-semialdehyde + NADP+ + AMP + Diphosphate <=> L-2-Aminoadipate + NADPH + H+ + ATP (R11679, EC 1.2.1.95). Catalysed by L-2-aminoadipate reductase: AURDEDRAFT_110234.
- 2-Oxoglutarate <=> L-Glutamate. L-Alanine + 2-Oxoglutarate <=> Pyruvate + L-Glutamate (R00258, EC 2.6.1.2). Catalysed by alanine transaminase: AURDEDRAFT_111540.
- (S)-1-Pyrroline-5-carboxylate => L-Proline. L-Proline + NAD+ <=> (S)-1-Pyrroline-5-carboxylate + NADH + H+ (R01248, EC 1.5.1.2). Catalysed by pyrroline-5-carboxylate reductase: AURDEDRAFT_142072.
- O-Phospho-L-serine => L-Cysteine. O-Phospho-L-serine + Hydrogen sulfide <=> L-Cysteine + Orthophosphate (R07274, EC 2.5.1.47). Catalysed by cysteine synthase: AURDEDRAFT_111095, AURDEDRAFT_187873.
- L-Histidinol => L-Histidine. L-Histidinol + 2 NAD+ + H2O <=> L-Histidine + 2 NADH + 2 H+ (R01158, EC 1.1.1.23). Catalysed by phosphoribosyl-ATP pyrophosphohydrolase / phosphoribosyl-AMP cyclohydrolase / histidinol dehydrogenase: AURDEDRAFT_110397.
- L-Leucine <=> 4-Methyl-2-oxopentanoate. L-Leucine + 2-Oxoglutarate <=> 4-Methyl-2-oxopentanoate + L-Glutamate (R01090, EC 2.6.1.42). Catalysed by branched-chain amino acid aminotransferase: AURDEDRAFT_141048, AURDEDRAFT_182114.

[Other genes on the map]
- AURDEDRAFT_114408: NADPH-dependent glutamate synthase [K00264; EC 1.4.1.14]

This pathway is Biosynthesis of amino acids - Auricularia subglabra.
KEGG pathway adl01230
Class: Pathway map

[Modules complete in this genome]
- Valine/isoleucine biosynthesis, pyruvate => valine / 2-oxobutanoate => isoleucine (M00019)
- Shikimate pathway, phosphoenolpyruvate + erythrose-4P => chorismate (M00022)
- Tryptophan biosynthesis, chorismate => tryptophan (M00023)
- Tyrosine biosynthesis, chorismate => HPP => tyrosine (M00025)
- Lysine biosynthesis, AAA pathway, 2-oxoglutarate => 2-aminoadipate => lysine (M00030)
- Citrate cycle, first carbon oxidation, oxaloacetate => 2-oxoglutarate (M00010)
- Glycolysis, core module involving three-carbon compounds (M00002)
- PRPP biosynthesis, ribose-5P => PRPP (M00005)
- Lysine biosynthesis, 2-oxoglutarate => 2-oxoadipate (M00433)
- Threonine biosynthesis, aspartate => homoserine => threonine (M00018)
- Isoleucine biosynthesis, threonine => 2-oxobutanoate => isoleucine (M00570)
- Leucine biosynthesis, 2-oxoisovalerate => 2-oxoisocaproate (M00432)
- Arginine biosynthesis, ornithine => arginine (M00844)
